A KEGG organism pathway
Organism: Bordetella bronchialis (Prokaryotes > Bacteria > Betaproteobacteria > Bordetella)
Genes are placed on KEGG's reference pathway by orthology. The organism may not use every step.

Reactions:
* Sulfate => Adenylyl sulfate. ATP + Sulfate <=> Diphosphate + Adenylyl sulfate (R00529, EC 2.7.7.4). Catalysed by sulfate adenylyltransferase subunit 1: BAU06_17810; sulfate adenylyltransferase subunit 2: BAU06_17815.
* 3'-Phosphoadenylyl sulfate => Sulfite. Thioredoxin + 3'-Phosphoadenylyl sulfate <=> Thioredoxin disulfide + Sulfite + Adenosine 3',5'-bisphosphate (R02021, EC 1.8.4.8). Catalysed by phosphoadenosine phosphosulfate reductase: BAU06_17820.
* Sulfite => Hydrogen sulfide. Hydrogen sulfide + 3 NADP+ + 3 H2O <=> Sulfite + 3 NADPH + 3 H+ (R00858, EC 1.8.1.2). Catalysed by sulfite reductase (NADPH) hemoprotein beta-component: BAU06_06700.

Name of this pathway: Sulfur cycle - Bordetella bronchialis
KEGG pathway bbro01320
Class: Pathway map
